One subsystem of AGORA2 Escherichia coli O157 H7 str G5101, a genome-scale metabolic model of Escherichia coli O157 H7 str G5101, version 2.01: 5 reactions and 3 genes.

reaction | equation | compartment | EC | gene rule | PMID
Propanoate:CoA ligase (AMP-forming) irreversible | ATP + proton + Propionate => Propinol adenylate + Diphosphate | cytosol | - | ECO5101_RS09230 | -
Propinol Adenylate:Coa Ligase (AMP-Forming) Ec:6.2.1.17 Ec:6.2.1.1 | Propinol adenylate + Coenzyme A <=> AMP + proton + Propanoyl-CoA | cytosol | 6.2.1.17 | ECO5101_RS09230 | -
ATP:(R)-Glycerate 3-Phosphotransferase Ec:2.7.1.31 | ATP + D-glycerate => 3-Phospho-D-glycerate + ADP + proton | cytosol | 2.7.1.31 | ECO5101_RS06245 | -
Isocitrate:NADP+ Oxidoreductase (Decarboxylating) Ec:1.1.1.42 | Isocitrate + Nicotinamide adenine dinucleotide phosphate <=> oxalatosuccinate(3-) + proton + Nicotinamide adenine dinucleotide phosphate - reduced | cytosol | 1.1.1.42 | ECO5101_RS02475 | -
Oxalosuccinate:NADP+ Oxidoreductase (Decarboxylating) Ec:1.1.1.42 | oxalatosuccinate(3-) + proton => 2-Oxoglutarate + Carbon dioxide | cytosol | 1.1.1.42 | ECO5101_RS02475 | -

Subsystem: Unassigned